Valine, leucine, and isoleucine metabolism in Alloprevotella tannerae ATCC 51259
Subsystem of AGORA 1.03 Alloprevotella tannerae ATCC 51259, a genome-scale metabolic model of Alloprevotella tannerae ATCC 51259. It holds 8 reactions and 4 genes.

reaction | equation | compartment | EC | gene rule | PMID
Isoleucine Transaminase | 2-Oxoglutarate + L-isoleucine <-> 3-methyl-2-oxopentanoate + L-glutamate(1-) | cytosol | 2.6.1.42 | g.2651.peg.4369 or g.2651.peg.1974 | -
2-oxoisovalerate dehydrogenase (acylating; 3-methyl-2-oxopentanoate) | 3-methyl-2-oxopentanoate + CoA + NAD+ -> 2-methylbutanoyl-CoA(4-) + CO2 + NADH | cytosol | 1.2.1, 1.2.1.25 | unknown gene | -
Leucine Transaminase | 2-Oxoglutarate + L-leucine <-> 4-methyl-2-oxopentanoate + L-glutamate(1-) | cytosol | 2.6.1.42, 2.6.1.6, 2.6.1.67 | g.2651.peg.4369 or g.2651.peg.1974 | -
2-oxoisovalerate dehydrogenase (acylating; 4-methyl-2-oxopentaoate) | 4-methyl-2-oxopentanoate + CoA + NAD+ <-> CO2 + Isovaleryl-CoA + NADH | cytosol | 1.2.1, 1.2.1.25 | unknown gene | -
Valine Transaminase | 2-Oxoglutarate + L-valine <-> 3-methyl-2-oxobutanoate + L-glutamate(1-) | cytosol | 2.6.1.42, 2.6.1.6 | g.2651.peg.1974 or g.2651.peg.4369 | -
2-oxoisovalerate dehydrogenase (acylating; 3-methyl-2-oxobutanoate) | 3-methyl-2-oxobutanoate + CoA + NAD+ -> CO2 + isobutyryl-CoA(4-) + NADH | cytosol | 1.2.1.25 | - | -
Leucine oxidation by gut bacteria | 2 H2O + 3 L-leucine -> CO2 + 2 Isocaproate + Isovalerate, 3-Methylbutanoate + 3 Ammonium | cytosol | - | - | -
Methylmalonyl Coenzyme A Decarboxylase | H+ + (S)-methylmalonyl-CoA(5-) -> CO2 + Propanoyl-CoA | cytosol | 4.1.1.41, 4.1.1.9 | g.2651.peg.409 or g.2651.peg.1017 | -

Genes: g.2651.peg.4369, g.2651.peg.1974, g.2651.peg.409, g.2651.peg.1017